De Novo Triacylglycerol Biosynthesis TG(i-21:0/16:0/18:0) (SMP0107642, PW108683)

Organism: Rattus norvegicus
Category: Metabolic

Description
A triglyceride (TG, triacylglycerol, TAG, or triacylglyceride) is an ester derived from glycerol and three fatty acids. Triglycerides are the main constituents of body fat in humans and other animals, as well as vegetable fat. They are also present in the blood to enable the bidirectional transference of adipose fat and blood glucose from the liver, and are a major component of human skin oils (Wikipedia). De novo biosynthesis of triglycerides is also known as the phosphatidic acid pathway, and it is mainly associated with the liver and adipose tissue. All membrane-localized enzymes are coloured dark green in the image. First, dihydroxyacetone phosphate (or glycerone phosphate) from glycolysis is used by the cytosolic enzyme glycerol-3-phosphate dehydrogenase [NAD(+)] to synthesize sn-glycerol 3-phosphate. Second, the mitochondrial outer membrane enzyme glycerol-3-phosphate acyltransferase esterifies an acyl-group to the sn-1 position of sn-glycerol 3-phosphate to form 1-acyl-sn-glycerol 3-phosphate (lysophosphatidic acid or LPA). The next three steps are localized to the endoplasmic reticulum membrane. The enzyme 1-acyl-sn-glycerol-3-phosphate acyltransferase converts LPA into phosphatidic acid (1,2-diacyl-sn-glycerol 3-phosphate) by esterifying an acyl-group to the sn-2 position of the glycerol backbone. Next, magnesium-dependent phosphatidate phosphatase catalyzes the conversion of phosphatidic acid into diacylglycerol. Last, the enzyme diacylglycerol O-acyltransferase synthesizes triacylglycerol from diacylglycerol and a fatty acyl-CoA.

Steps
1. NADH + Dihydroxyacetone phosphate + Hydrogen Ion => NAD + Glycerol 3-phosphate; catalyst: Glycerol-3-phosphate dehydrogenase [NAD(+)], cytoplasmic (Gpd1l)
2. Isoheneicosanoyl-CoA + Glycerol 3-phosphate => Coenzyme A + LPA(i-21:0/0:0); catalyst: Glycerol-3-phosphate acyltransferase 2, mitochondrial (Gpat2)
3. Transport: LPA(i-21:0/0:0) [Mitochondrial Outer Membrane] => LPA(i-21:0/0:0) [Endoplasmic Reticulum Membrane]
4. Palmityl-CoA + LPA(i-21:0/0:0) => Coenzyme A + PA(i-21:0/16:0); catalyst: 1-acylglycerol-3-phosphate O-acyltransferase 1
5. Water + PA(i-21:0/16:0) => DG(i-21:0/16:0/0:0) + Phosphate; catalyst: Lipin 2
6. Stearoyl-CoA + DG(i-21:0/16:0/0:0) => Coenzyme A + TG(i-21:0/16:0/18:0); catalyst: Diacylglycerol O-acyltransferase (Dgat1)

Linked pathways
Glycolysis via Dihydroxyacetone phosphate

Proteins
Glycerol-3-phosphate dehydrogenase [NAD(+)] (Gpd1l, D3ZAP9); Glycerol-3-phosphate acyltransferase 2, mitochondrial (Gpat2, D3ZI76); 1-acylglycerol-3-phosphate O-acyltransferase 1; Lipin 2; Diacylglycerol O-acyltransferase 1 (Dgat1, Q9ERM3)

Metabolites
Coenzyme A; DG(i-21:0/16:0/0:0); Dihydroxyacetone phosphate; Glycerol 3-phosphate; Hydrogen Ion; Isoheneicosanoyl-CoA; LPA(i-21:0/0:0); NAD; NADH; PA(i-21:0/16:0); Palmityl-CoA; Phosphate; Stearoyl-CoA; TG(i-21:0/16:0/18:0); Water